One subsystem of AGORA2 Escherichia coli O157 H7 str EC4191, a genome-scale metabolic model of Escherichia coli O157 H7 str EC4191, version 2.01: 24 reactions and 19 genes.

1. 4-amino-4-deoxychorismate synthase, EC 2.6.1.85
   chorismate + L-glutamine -> 4-amino-4-deoxychorismate + L-glutamate  (cytosol)
   Genes: 702434.4.3292_22.peg or 702434.4.3978_21.peg

2. 4-aminobenzoate synthase, EC 4.1.3.38
   4-amino-4-deoxychorismate -> 4-Aminobenzoate + H+ + Pyruvate  (cytosol)
   Genes: 702434.4.3586.peg

3. dihydropteroate synthase, EC 2.5.1.15
   2-Amino-4-hydroxy-6-hydroxymethyl-7,8-dihydropteridine + 4-Aminobenzoate -> Dihydropteroate + H2O  (cytosol)
   Genes: EC4191_RS0104840

4. dihydrofolate synthase, EC 6.3.2.12
   ATP + Dihydropteroate + L-glutamate -> ADP + 7,8-Dihydrofolate + H+ + phosphate  (cytosol)
   Genes: 702434.4.4877_11_19.peg

5. dihydrofolate reductase, EC 1.5.1.3
   7,8-Dihydrofolate + NADP+ <-> Folate + NADPH  (cytosol)
   Genes: EC4191_RS0121685 or EC4191_RS0112015

6. Dihydrofolate Reductase, EC 1.5.1.3
   7,8-Dihydrofolate + H+ + NADPH <-> NADP+ + 5,6,7,8-Tetrahydrofolate  (cytosol)
   Genes: 702434.4.2410_12.peg

7. TetrahydrofolateL-glutamate gamma-ligase (ADP-forming), EC 6.3.2.17
   ATP + L-glutamate + 5,6,7,8-Tetrahydrofolate -> ADP + H+ + phosphate + Tetrahydrofolyl-[Glu](2)  (cytosol)
   Genes: 702434.4.4877_11_19.peg

8. dihydropteroate synthase, EC 2.5.1.15
   2-Amino-4-hydroxy-6-hydroxymethyl-7,8-dihydropteridine diphosphate + 4-Aminobenzoate -> Dihydropteroate + Diphosphate  (cytosol)
   Genes: 702434.4.985.peg

9. Folylpolyglutamate Synthetase (10Fthf), EC 6.3.2.17
   10-Formyltetrahydrofolate + ATP + 4 L-glutamate -> 10-formyltetrahydrofolate-[Glu](5) + ADP + 3 H2O + H+ + phosphate  (cytosol)
   Genes: EC4191_RS0124570 and EC4191_RS0124570

10. alkaline phosphatase (Dihydroneopterin), EC 3.1.3.1
   7,8-dihydroneopterin 3-triphosphate(4-) + 3 H2O -> Dihydroneopterin + 2 H+ + 3 phosphate  (cytosol)
   Genes: EC4191_RS0108045

11. dihydroneopterin aldolase, EC 4.1.2.25
   Dihydroneopterin -> 2-Amino-4-hydroxy-6-hydroxymethyl-7,8-dihydropteridine + glycolaldehyde  (cytosol)
   Genes: 702434.4.862_7.peg

12. 2-amino-4-hydroxy-6-hydroxymethyldihydropteridine diphosphokinase, EC 2.7.6.3
   2-Amino-4-hydroxy-6-hydroxymethyl-7,8-dihydropteridine + ATP -> 2-Amino-4-hydroxy-6-hydroxymethyl-7,8-dihydropteridine diphosphate + AMP + H+  (cytosol)
   Genes: 702434.4.2316.peg

13. Meso-diaminopimelate D-dehydrogenase, EC 1.4.1.16
   meso-2,6-Diaminoheptanedioate + H2O + NADP+ <-> H+ + L-2-Amino-6-oxopimelate + NADPH + Ammonium  (cytosol)
   Genes: 702434.4.463.peg

14. Dihydroneopterin triphosphate pyrophosphatase, EC 3.6.1.-
   7,8-dihydroneopterin 3-triphosphate(4-) + H2O -> Dihydroneopterin monophosphate + H+ + Diphosphate  (cytosol)

15. Dihydroneopterin monophosphate dephosphorylase, EC 3.6.1.-
   Dihydroneopterin monophosphate + H2O -> Dihydroneopterin + phosphate  (cytosol)

16. 5-Formethyltetrahydrofolate Cyclo-Ligase, EC 6.3.3.2
   5-formyltetrahydrofolate(2-) + ATP -> ADP + 5,10-Methenyltetrahydrofolate + phosphate  (cytosol)
   Genes: EC4191_RS0101785

17. Methenyltetrahydrofolate Cyclohydrolase, EC 3.5.4.9
   H2O + 5,10-Methenyltetrahydrofolate <-> 10-Formyltetrahydrofolate + H+  (cytosol)
   Genes: EC4191_RS0106745 and EC4191_RS0106745

18. formyltetrahydrofolate deformylase, EC 3.5.1.10
   10-Formyltetrahydrofolate + H2O -> Formate + H+ + 5,6,7,8-Tetrahydrofolate  (cytosol)
   Genes: EC4191_RS0114890

19. Methylenetetrahydrofolate Dehydrogenase (NADP), EC 1.5.1.5
   5,10-Methylenetetrahydrofolate + NADP+ <-> 5,10-Methenyltetrahydrofolate + NADPH  (cytosol)
   Genes: EC4191_RS0106745 and EC4191_RS0106745

20. methylenetetrahydrofolate reductase NADPH2, EC 1.5.1.20
   5-Methyltetrahydrofolate + NADP+ <-> 2 H+ + 5,10-Methylenetetrahydrofolate + NADPH  (cytosol)
   Genes: EC4191_RS0106365

21. GTP 7, 8-8, 9-Dihydrolase, EC 3.5.4.16
   GTP + H2O -> Formamidopyrimidine nucleoside triphosphate  (cytosol)
   Genes: EC4191_RS0118785

22. Formamidopyrimidine Nucleoside Triphosphate 7, 8-8, 9-Dihydrolase, EC 3.5.4.16
   Formamidopyrimidine nucleoside triphosphate + H2O -> 2,5-Diaminopyrimidine nucleoside triphosphate + Formate + H+  (cytosol)
   Genes: EC4191_RS0118785

23. GTP 7, 8-8, 9-Dihydrolase, EC 3.5.4.16
   2,5-Diaminopyrimidine nucleoside triphosphate -> 2,5-Diamino-6-(5-triphosphoryl-3,4-trihydroxy-2-oxopentyl)- amino-4-oxopyrimidine  (cytosol)
   Genes: EC4191_RS0118785

24. 2-Amino-4-Hydroxy-6- (Erythro-1, 2, 3-Trihydroxypropyl) Dihydropteridine Triphosphate 7, 8-8, 9-Dihydrolase, EC 3.5.4.16
   7,8-dihydroneopterin 3-triphosphate(4-) + H2O -> 2,5-Diamino-6-(5-triphosphoryl-3,4-trihydroxy-2-oxopentyl)- amino-4-oxopyrimidine  (cytosol)
   Genes: EC4191_RS0118785

Subsystem: Folate metabolism